# Biotin metabolism - Corynebacterium pseudotuberculosis 31
KEGG pathway cop00780
Organism: Corynebacterium pseudotuberculosis 31 (Prokaryotes > Bacteria > Actinomycetota > Corynebacterium)
Derived from the reference map by orthology, which does not show that the pathway is active here.
Class: Metabolism > Metabolism of cofactors and vitamins

Biotin (vitamin H or vitamin B7) is the essential cofactor of biotin-dependent carboxylases, such as pyruvate carboxylase and acetyl-CoA carboxylase. Mammals cannot synthesize biotin, while in bacteria, fungi, and plants it is synthesized from pimelate thioester through different pathways. In E. coli and many organisms, pimelate thioester is derived from malonyl-ACP. The pathway starts with the methylation to malonyl-ACP methyl ester, followed by the fatty acid chain elongation cycle to form pimeloyl-ACP methyl ester, which is then demethylated to form pimeloyl-ACP. Pimeloyl-ACP is converted to biotin through the final four steps in the biotin bicyclic ring assembly, which are conserved among biotin-producing organisms. In B. subtilis, biotin is derived from pimeloyl-ACP formed by oxidative cleavage of long-chain acyl-ACPs. Some bacteria synthesize biotin from pimeloyl-CoA derived from pimelate. Biotin is covalently attached to biotin-dependent carboxylase by biotin protein ligase, also known as holocarboxylase synthase in mammals, to form an active holocarboxylase. After degradation of the biotinylated carboxylase into biocytin, it is further degraded by biotinidase to release free biotin, which is recycled in holocarboxylase synthesis. Biotin is catabolized by beta-oxidation of the valeric acid side chain or oxidation of sulfur in the heterocyclic ring.

Biotin biosynthesis, pimeloyl-ACP/CoA => biotin (module M00123, complete in this genome):
1) Pimeloyl-[acyl-carrier protein] => 8-Amino-7-oxononanoate. Pimeloyl-[acyl-carrier protein] + L-Alanine <=> 8-Amino-7-oxononanoate + Acyl-carrier protein + CO2 (R10124, EC 2.3.1.47). Catalysed by 8-amino-7-oxononanoate synthase: CP31_06330.
2) New starting compound: Pimeloyl-CoA => 8-Amino-7-oxononanoate. Pimeloyl-CoA + L-Alanine <=> 8-Amino-7-oxononanoate + CoA + CO2 (R03210, EC 2.3.1.47). Catalysed by 8-amino-7-oxononanoate synthase: CP31_06330.
3) 8-Amino-7-oxononanoate => 7,8-Diaminononanoate. S-Adenosyl-L-methionine + 8-Amino-7-oxononanoate <=> S-Adenosyl-4-methylthio-2-oxobutanoate + 7,8-Diaminononanoate (R03231, EC 2.6.1.62). Catalysed by adenosylmethionine---8-amino-7-oxononanoate aminotransferase: CP31_05305.
4) 7,8-Diaminononanoate => Dethiobiotin. ATP + 7,8-Diaminononanoate + CO2 <=> ADP + Orthophosphate + Dethiobiotin (R03182, EC 6.3.3.3). Catalysed by dethiobiotin synthetase: CP31_05295, bioD (CP31_05310).
5) Dethiobiotin => Biotin. Dethiobiotin + Sulfur donor + 2 S-Adenosyl-L-methionine + 2 e- + 2 H+ <=> Biotin + 2 L-Methionine + 2 5'-Deoxyadenosine (R01078, EC 2.8.1.6). Catalysed by biotin synthase: bioB (CP31_00360), bioB (CP31_04935).

Further reactions:
  Pimelate => Pimeloyl-CoA. ATP + Pimelate + CoA <=> AMP + Diphosphate + Pimeloyl-CoA (R03209, EC 6.2.1.14). Catalysed by 6-carboxyhexanoate--CoA ligase: CP31_06325.
  8-Amino-7-(carboxyamino)nonanoate => Dethiobiotin. 8-Amino-7-(carboxyamino)nonanoate + ATP <=> Dethiobiotin + ADP + Orthophosphate (R12934, EC 6.3.3.3). Catalysed by dethiobiotin synthetase: CP31_05295, bioD.
  Biotin => Biotinyl-5'-AMP. ATP + Biotin <=> Diphosphate + Biotinyl-5'-AMP (R01074, EC 6.3.4.15). Catalysed by BirA family transcriptional regulator, biotin operon repressor / biotin---[acetyl-CoA-carboxylase] ligase: CP31_02835.
  Biotinyl-5'-AMP => Holo-[carboxylase]. Biotinyl-5'-AMP + Apo-[carboxylase] <=> AMP + Holo-[carboxylase] (R05145, EC 6.3.4.15). Catalysed by BirA family transcriptional regulator, biotin operon repressor / biotin---[acetyl-CoA-carboxylase] ligase: CP31_02835.

Modules complete in this genome:
  Biotin biosynthesis, pimeloyl-ACP/CoA => biotin (M00123)
  Biotin biosynthesis, BioW pathway, pimelate => pimeloyl-CoA => biotin (M00577)
